One subsystem of KBase model GCF_000018545.1, a genome-scale metabolic model of Sinorhizobium fredii NGR234: 13 reactions and 17 genes.
The model file names no subsystems; reactions are grouped by the subsystem or pathway that their identifiers have in BiGG, VMH, KEGG or MetaCyc, so a group may be only a fragment of its pathway.

- L-Glutamine + Chorismate <=> L-Glutamate + ADC in the cytosol. chorismate:L-glutamine aminotransferase (EC 2.6.1.85), encoded by NGR_c23510 or NGR_c23510 or NGR_c28430.
- ATP + L-Glutamate + Dihydropteroate => ADP + Phosphate + H+ + Dihydrofolate in the cytosol. 7,8-dihydropteroate:L-glutamate ligase (ADP-forming) (EC 6.3.2.12, 6.3.2.17), encoded by NGR_c33810.
- ATP + L-Glutamate + Tetrahydrofolate => ADP + Phosphate + H+ + THF-L-glutamate in the cytosol. Tetrahydrofolate:L-glutamate gamma-ligase (ADP-forming) (EC 6.3.2.17), encoded by NGR_c33810.
- ADC => Pyruvate + H+ + ABEE in the cytosol. 4-amino-4-deoxychorismate pyruvate-lyase (EC 4.1.3.38), encoded by NGR_c28440.
- ABEE + 2-Amino-4-hydroxy-6-hydroxymethyl-7-8-dihydropteridinediphosphate => PPi + H+ + Dihydropteroate in the cytosol. 2-amino-4-hydroxy-6-hydroxymethyl-7,8-dihydropteridine-diphosphate:4-aminobenzoate 2-amino-4-hydroxydihydropteridine-6-methenyltransferase (EC 2.5.1.15), encoded by NGR_c16600.
- ABEE + 6-hydroxymethyl dihydropterin <=> H2O + Dihydropteroate in the cytosol. 2-amino-4-hydroxy-6-hydroxymethyl-7,8-dihydropteridine:4-aminobenzoate 2-amino-4-hydroxydihydropteridine-6-methenyltransferase (EC 2.5.1.15), encoded by NGR_c16600.
- H2O + GTP => Formamidopyrimidine nucleoside triphosphate in the cytosol. GTP 8,9-hydrolase (EC 3.5.4.16), encoded by NGR_c12570.
- H2O + Formamidopyrimidine nucleoside triphosphate <=> Formate + H+ + 2,5-Diaminopyrimidine nucleoside triphosphate in the cytosol. formamidopyrimidine nucleoside triphosphate amidohydrolase (EC 3.5.4.16), encoded by NGR_c12570.
- 2,5-Diaminopyrimidine nucleoside triphosphate <=> 2,5-Diamino-6-(5'-triphosphoryl-3',4'-trihydroxy-2'-oxopentyl)- amino-4-oxopyrimidine in the cytosol. 2,5-Diaminopyrimidine nucleoside triphosphate mutase (EC 3.5.4.16), encoded by NGR_c12570.
- 2,5-Diamino-6-(5'-triphosphoryl-3',4'-trihydroxy-2'-oxopentyl)- amino-4-oxopyrimidine => H2O + 7,8-Dihydroneopterin 3'-triphosphate in the cytosol. 2-Amino-4-hydroxy-6-(erythro-1,2,3-trihydroxypropyl) dihydropteridine triphosphate hydrolase (EC 3.5.4.16), encoded by NGR_c12570.
- 3 H2O + 7,8-Dihydroneopterin 3'-triphosphate => 3 Phosphate + 3 H+ + Dihydroneopterin in the cytosol. 2-Amino-4-hydroxy-6-(erythro-1,2,3-trihydroxypropyl) dihydropteridine triphosphate phosphohydrolase (alkaline optimum) (EC 3.1.3.1), encoded by NGR_c03650 and NGR_c23240 and NGR_c23130 and NGR_c11430 and NGR_c20180 and NGR_c19330 and NGR_c11490 and NGR_c10390 and NGR_c27300.
- Dihydroneopterin <=> Glycolaldehyde + 6-hydroxymethyl dihydropterin in the cytosol. 2-amino-4-hydroxy-6-(D-erythro-1,2,3-trihydroxypropyl)-7,8-dihydropteridine glycolaldehyde-lyase (EC 4.1.2.25), encoded by NGR_c16590.
- ATP + 6-hydroxymethyl dihydropterin <=> AMP + H+ + 2-Amino-4-hydroxy-6-hydroxymethyl-7-8-dihydropteridinediphosphate in the cytosol. ATP:2-amino-4-hydroxy-6-hydroxymethyl-7,8-dihydropteridine 6'-pyrophosphotransferase (EC 2.7.6.3), encoded by NGR_c16580.

Subsystem: Folate biosynthesis